# Mycolic acid biosynthesis - Ochrobactrum sp. EEELCW01
KEGG pathway ocl00074
Organism: Ochrobactrum sp. EEELCW01 (Prokaryotes > Bacteria > Alphaproteobacteria > Ochrobactrum)
Derived from the reference map by orthology, which does not show that the pathway is active here.
Class: Metabolism > Lipid metabolism

Mycolic acids are alpha-alkyl, beta-hydroxy long-chain fatty acids, which are essential components of the cell walls of mycobacteria and related bacteria such as Nocardia and Rhodococcus. The structures of mycolic acids are composed of a meromycolic chain and an alpha-branch. Functional groups and carbon chain lengths vary depending on the genus, species and strain levels of bacteria. Corynebacteria also synthesize mycolic acids, called corynomycolic acids, which are shorter and less modified than mycobacterial mycolic acids. In mycobacteria, the biosynthetic pathway starts with de novo synthesis and elongation of fatty acids by FAS I and FAS II, respectively. FAS II products undergo further elongation, desaturation and modification to produce meromycolic acids, while carboxylation of very-long-chain acyl-CoA further elongated by FAS I yields carboxyacyl-CoA (alpha-branch). Mycolic beta-ketoester formed by condensation of the activated meromycolic chain and the carboxylated acyl chain, upon reduction, leads to the mature mycolate, TMM (trehalose monomycolate). Mycolyltransferase (Ag85) then catalyzes the transfer of a mycolate from TMM to the cell wall arabinogalactan and to other TMMs to form mAGP and TDM (trehalose dimycolate), respectively.

## Reactions
* Malonyl-CoA + Acyl-carrier protein => Malonyl-[acyl-carrier protein]. Malonyl-CoA + Acyl-carrier protein <=> CoA + Malonyl-[acyl-carrier protein] (R01626, EC 2.3.1.39). Catalysed by [acyl-carrier-protein] S-malonyltransferase: fabD (GTN27_02595).
* Apo-[acyl-carrier protein] => Acyl-carrier protein. CoA + Apo-[acyl-carrier protein] <=> Adenosine 3',5'-bisphosphate + Acyl-carrier protein (R01625, EC 2.7.8.7). Catalysed by holo-[acyl-carrier protein] synthase: GTN27_03435.

## Compounds on the reference map, across all species
Acetyl-CoA; D-Glucose; Malonyl-CoA; Acyl-carrier protein; alpha,alpha-Trehalose; Malonyl-[acyl-carrier protein]; Long-chain acyl-CoA; Apo-[acyl-carrier protein]; Long-chain acyl-[acyl-carrier protein]; Very-long-chain acyl-CoA; Glucose monomycolate; Very-long-chain alpha-carboxyacyl-CoA; Long-chain 3-oxoacyl-[acyl-carrier protein]; Long-chain (3R)-3-hydroxyacyl-[acyl-carrier protein]; Long-chain trans-2-enoyl-[acyl-carrier protein]; Very-long-chain acyl-[acyl-carrier protein]; Very-long-chain 3-oxoacyl-[acyl-carrier protein]; Very-long-chain (3R)-3-hydroxyacyl-[acyl-carrier protein]; Very-long-chain trans-2-enoyl-[acyl-carrier protein]; Ultra-long-chain mono-unsaturated acyl-[acyl-carrier protein]; Ultra-long-chain mono-unsaturated 3-oxo-fatty acyl-[acyl-carrier protein]; Ultra-long-chain mono-unsaturated (3R)-3-hydroxyacyl-[acyl-carrier protein]; Ultra-long-chain mono-unsaturated trans-2-enoyl-[acyl-carrier protein]; Ultra-long-chain di-unsaturated acyl-[acyl-carrier protein]; Ultra-long-chain di-unsaturated 3-oxo-fatty acyl-[acyl-carrier protein]; Ultra-long-chain di-unsaturated (3R)-3-hydroxyacyl-[acyl-carrier protein]; Ultra-long-chain di-unsaturated trans-2-enoyl-[acyl-carrier protein]; Meromycolic acid; Meromycoloyl-[acp Pks13]; Trehalose mycolic-beta-ketoester; Trehalose monomycolate; Trehalose dimycolate; Mycolic acid; mAGP

## Related pathways
* Fatty acid biosynthesis; Starch and sucrose metabolism
